Metabolic pathways - Nguyenibacter sp. L1 (part 2 of 7)
KEGG pathway ngu01100
Organism: Nguyenibacter sp. L1 (Prokaryotes > Bacteria > Alphaproteobacteria > Nguyenibacter)
Derived from the reference map by orthology, which does not show that the pathway is active here.

[Pimeloyl-ACP biosynthesis, BioC-BioH pathway, malonyl-ACP => pimeloyl-ACP (module M00572, complete in this genome)]
6) Glutaryl-[acp] methyl ester <=> 3-Ketopimeloyl-[acp] methyl ester. Glutaryl-[acp] methyl ester + Malonyl-[acyl-carrier protein] <=> 3-Ketopimeloyl-[acp] methyl ester + CO2 + Acyl-carrier protein (R10119, EC 2.3.1.179). Catalysed by 3-oxoacyl-[acyl-carrier-protein] synthase II: fabF.
7) 3-Ketopimeloyl-[acp] methyl ester <=> 3-Hydroxypimeloyl-[acp] methyl ester. 3-Ketopimeloyl-[acp] methyl ester + NADPH + H+ <=> 3-Hydroxypimeloyl-[acp] methyl ester + NADP+ (R10120, EC 1.1.1.100). Catalysed by 3-oxoacyl-[acyl-carrier protein] reductase: QN315_04760, QN315_05625, QN315_05685, QN315_06775, QN315_09220, QN315_09225, QN315_17745, QN315_18095, fabG.
8) 3-Hydroxypimeloyl-[acp] methyl ester <=> Enoylpimeloyl-[acp] methyl ester. 3-Hydroxypimeloyl-[acp] methyl ester <=> Enoylpimeloyl-[acp] methyl ester + H2O (R10121, EC 4.2.1.59). Catalysed by 3-hydroxyacyl-[acyl-carrier-protein] dehydratase: fabZ.
9) Enoylpimeloyl-[acp] methyl ester <=> Pimeloyl-[acyl-carrier protein] methyl ester. Enoylpimeloyl-[acp] methyl ester + NADPH + H+ <=> Pimeloyl-[acyl-carrier protein] methyl ester + NADP+ (R10122, EC 1.3.1.10). Catalysed by enoyl-[acyl-carrier protein] reductase I: fabI.
10) Pimeloyl-[acyl-carrier protein] methyl ester <=> Pimeloyl-[acyl-carrier protein]. Pimeloyl-[acyl-carrier protein] methyl ester + H2O <=> Pimeloyl-[acyl-carrier protein] + Methanol (R09725, EC 3.1.1.85). Catalysed by pimeloyl-[acyl-carrier protein] methyl ester esterase: QN315_00805.

[Deoxyribonucleotide biosynthesis, ADP/GDP/CDP/UDP => dATP/dGTP/dCTP/dUTP (module M00053, complete in this genome)]
1) ADP <=> dADP. dADP + Thioredoxin disulfide + H2O <=> Thioredoxin + ADP (R02017, EC 1.17.4.1). Catalysed by ribonucleoside-diphosphate reductase alpha chain: QN315_00265, QN315_05025; ribonucleoside-diphosphate reductase beta chain: QN315_00270.
2) dADP <=> dATP. ATP + dADP <=> ADP + dATP (R01137, EC 2.7.4.6). Catalysed by nucleoside-diphosphate kinase: ndk (QN315_01230).
3) New starting compound: GDP <=> dGDP. dGDP + Thioredoxin disulfide + H2O <=> GDP + Thioredoxin (R02019, EC 1.17.4.1). Catalysed by ribonucleoside-diphosphate reductase alpha chain: QN315_00265, QN315_05025; ribonucleoside-diphosphate reductase beta chain: QN315_00270.
4) dGDP <=> dGTP. ATP + dGDP <=> ADP + dGTP (R01857, EC 2.7.4.6). Catalysed by nucleoside-diphosphate kinase: ndk.
5) New starting compound: CDP <=> dCDP. dCDP + Thioredoxin disulfide + H2O <=> Thioredoxin + CDP (R02024, EC 1.17.4.1). Catalysed by ribonucleoside-diphosphate reductase alpha chain: QN315_00265, QN315_05025; ribonucleoside-diphosphate reductase beta chain: QN315_00270.
6) dCDP <=> dCTP. ATP + dCDP <=> ADP + dCTP (R02326, EC 2.7.4.6). Catalysed by nucleoside-diphosphate kinase: ndk.
7) New starting compound: UDP <=> dUDP. dUDP + Thioredoxin disulfide + H2O <=> Thioredoxin + UDP (R02018, EC 1.17.4.1). Catalysed by ribonucleoside-diphosphate reductase alpha chain: QN315_00265, QN315_05025; ribonucleoside-diphosphate reductase beta chain: QN315_00270.
8) dUDP <=> dUTP. ATP + dUDP <=> ADP + dUTP (R02331, EC 2.7.4.6). Catalysed by nucleoside-diphosphate kinase: ndk.

[PreQ1 biosynthesis, GTP => 7-Aminomethyl-7-deazaguanine (module M00988, complete in this genome)]
1) GTP <=> Formamidopyrimidine nucleoside triphosphate. GTP + H2O <=> Formamidopyrimidine nucleoside triphosphate (R00428, EC 3.5.4.16). Catalysed by GTP cyclohydrolase IA: folE (QN315_15380).
2) Formamidopyrimidine nucleoside triphosphate <=> 2,5-Diaminopyrimidine nucleoside triphosphate. Formamidopyrimidine nucleoside triphosphate + H2O <=> 2,5-Diaminopyrimidine nucleoside triphosphate + Formate (R05046, EC 3.5.4.16). Catalysed by GTP cyclohydrolase IA: folE.
3) 2,5-Diaminopyrimidine nucleoside triphosphate <=> 2,5-Diamino-6-(5'-triphosphoryl-3',4'-trihydroxy-2'-oxopentyl)-amino-4-oxopyrimidine (R05048, EC 3.5.4.16). Catalysed by GTP cyclohydrolase IA: folE.
4) 2,5-Diamino-6-(5'-triphosphoryl-3',4'-trihydroxy-2'-oxopentyl)-amino-4-oxopyrimidine <=> 7,8-Dihydroneopterin 3'-triphosphate. 7,8-Dihydroneopterin 3'-triphosphate + H2O <=> 2,5-Diamino-6-(5'-triphosphoryl-3',4'-trihydroxy-2'-oxopentyl)-amino-4-oxopyrimidine (R04639, EC 3.5.4.16). Catalysed by GTP cyclohydrolase IA: folE.
5) 7,8-Dihydroneopterin 3'-triphosphate <=> 6-Carboxy-5,6,7,8-tetrahydropterin. 7,8-Dihydroneopterin 3'-triphosphate + H2O <=> 6-Carboxy-5,6,7,8-tetrahydropterin + Acetaldehyde + Triphosphate (R09959, EC 4.1.2.50). Catalysed by 6-pyruvoyltetrahydropterin/6-carboxytetrahydropterin synthase: QN315_18900.
6) 6-Carboxy-5,6,7,8-tetrahydropterin <=> 7-Carboxy-7-carbaguanine. 6-Carboxy-5,6,7,8-tetrahydropterin <=> 7-Carboxy-7-carbaguanine + Ammonia (R10002, EC 4.3.99.3). Catalysed by 7-carboxy-7-deazaguanine synthase: queE (QN315_18910).
7) 7-Carboxy-7-carbaguanine <=> 7-Cyano-7-carbaguanine. 2 ATP + Ammonia + 7-Carboxy-7-carbaguanine <=> 2 AMP + 2 Diphosphate + 7-Cyano-7-carbaguanine (R09978, EC 6.3.4.20). Catalysed by 7-cyano-7-deazaguanine synthase: queC (QN315_18905).
8) 7-Cyano-7-carbaguanine <=> 7-Aminomethyl-7-carbaguanine. 7-Aminomethyl-7-carbaguanine + 2 NADP+ <=> 7-Cyano-7-carbaguanine + 2 NADPH + 2 H+ (R07605, EC 1.7.1.13). Catalysed by 7-cyano-7-deazaguanine reductase: queF (QN315_15140).

[Betaine degradation, bacteria, betaine => pyruvate (module M00975, complete in this genome)]
1) Betaine <=> N,N-Dimethylglycine. Betaine + NADH + H+ + Oxygen <=> N,N-Dimethylglycine + NAD+ + Formaldehyde + H2O (R13016, EC 1.14.13.251). Catalysed by glycine betaine monooxygenase A: QN315_11845; glycine betaine monooxygenase B: QN315_11850.
2) N,N-Dimethylglycine <=> Sarcosine. N,N-Dimethylglycine + 2 Oxidized ferredoxin + H2O <=> Sarcosine + Formaldehyde + 2 Reduced ferredoxin + 2 H+ (R13028, EC 1.5.7.3). Catalysed by N,N-dimethylglycine/sarcosine dehydrogenase: QN315_11860; N,N-dimethylglycine/sarcosine dehydrogenase ferredoxin subunit: QN315_11865; N,N-dimethylglycine/sarcosine catabolism electron transfer flavoprotein subunit alpha: QN315_11870; N,N-dimethylglycine/sarcosine catabolism electron transfer flavoprotein subunit beta: QN315_11875.
3) Sarcosine <=> Glycine. Sarcosine + H2O + Oxygen <=> Glycine + Formaldehyde + Hydrogen peroxide (R00610, EC 1.5.3.1). Catalysed by sarcosine oxidase, subunit alpha: QN315_11835; sarcosine oxidase, subunit beta: QN315_11825; sarcosine oxidase, subunit delta: QN315_11830; sarcosine oxidase, subunit gamma: QN315_11840. Alternatively: Sarcosine + Tetrahydrofolate + Oxygen <=> Glycine + 5,10-Methylenetetrahydrofolate + Hydrogen peroxide (R12967, EC 1.5.3.24). Catalysed by sarcosine oxidase, subunit alpha: QN315_11835; sarcosine oxidase, subunit beta: QN315_11825; sarcosine oxidase, subunit delta: QN315_11830; sarcosine oxidase, subunit gamma: QN315_11840. Alternatively: Sarcosine + 2 Oxidized ferredoxin + H2O <=> Glycine + Formaldehyde + 2 Reduced ferredoxin + 2 H+ (R13029, EC 1.5.7.3). Catalysed by N,N-dimethylglycine/sarcosine dehydrogenase: QN315_11860; N,N-dimethylglycine/sarcosine dehydrogenase ferredoxin subunit: QN315_11865; N,N-dimethylglycine/sarcosine catabolism electron transfer flavoprotein subunit alpha: QN315_11870; N,N-dimethylglycine/sarcosine catabolism electron transfer flavoprotein subunit beta: QN315_11875.
4) Glycine <=> L-Serine. 5,10-Methylenetetrahydrofolate + Glycine + H2O <=> Tetrahydrofolate + L-Serine (R00945, EC 2.1.2.1). Catalysed by glycine hydroxymethyltransferase: glyA (QN315_11930), glyA (QN315_18730).
5) L-Serine <=> Pyruvate. L-Serine <=> Pyruvate + Ammonia (R00220, EC 4.3.1.17, 4.3.1.19). Catalysed by L-serine dehydratase: QN315_11935; threonine dehydratase: QN315_16520.

[UDP-MurNAc biosynthesis, Fru-6P => UDP-MurNAc (module M00995, complete in this genome)]
1) D-Fructose 6-phosphate <=> D-Glucosamine 6-phosphate. L-Glutamine + D-Fructose 6-phosphate <=> L-Glutamate + D-Glucosamine 6-phosphate (R00768, EC 2.6.1.16). Catalysed by glutamine---fructose-6-phosphate transaminase (isomerizing): glmS (QN315_00040), QN315_12875.
2) D-Glucosamine 6-phosphate <=> alpha-D-Glucosamine 1-phosphate. alpha-D-Glucosamine 1-phosphate <=> D-Glucosamine 6-phosphate (R02060, EC 5.4.2.10). Catalysed by phosphoglucosamine mutase: glmM (QN315_15565).
3) alpha-D-Glucosamine 1-phosphate <=> N-Acetyl-alpha-D-glucosamine 1-phosphate. Acetyl-CoA + alpha-D-Glucosamine 1-phosphate <=> CoA + N-Acetyl-alpha-D-glucosamine 1-phosphate (R05332, EC 2.3.1.157). Catalysed by bifunctional UDP-N-acetylglucosamine pyrophosphorylase / glucosamine-1-phosphate N-acetyltransferase: glmU (QN315_00035).
4) N-Acetyl-alpha-D-glucosamine 1-phosphate <=> UDP-N-acetyl-alpha-D-glucosamine. UTP + N-Acetyl-alpha-D-glucosamine 1-phosphate <=> Diphosphate + UDP-N-acetyl-alpha-D-glucosamine (R00416, EC 2.7.7.23). Catalysed by bifunctional UDP-N-acetylglucosamine pyrophosphorylase / glucosamine-1-phosphate N-acetyltransferase: glmU.
5) UDP-N-acetyl-alpha-D-glucosamine <=> UDP-N-acetyl-3-(1-carboxyvinyl)-D-glucosamine. Phosphoenolpyruvate + UDP-N-acetyl-alpha-D-glucosamine <=> UDP-N-acetyl-3-(1-carboxyvinyl)-D-glucosamine + Orthophosphate (R00660, EC 2.5.1.7). Catalysed by UDP-N-acetylglucosamine 1-carboxyvinyltransferase: murA (QN315_10050).
6) UDP-N-acetyl-3-(1-carboxyvinyl)-D-glucosamine <=> UDP-N-acetylmuramate. UDP-N-acetylmuramate + NAD+ <=> UDP-N-acetyl-3-(1-carboxyvinyl)-D-glucosamine + NADH + H+ (R03191, EC 1.3.1.98). Catalysed by UDP-N-acetylmuramate dehydrogenase: murB (QN315_17525). Alternatively: UDP-N-acetylmuramate + NADP+ <=> UDP-N-acetyl-3-(1-carboxyvinyl)-D-glucosamine + NADPH + H+ (R03192, EC 1.3.1.98). Catalysed by UDP-N-acetylmuramate dehydrogenase: murB.

[Tryptophan biosynthesis, chorismate => tryptophan (module M00023, complete in this genome)]
1) Chorismate <=> Anthranilate. Chorismate + Ammonia <=> Anthranilate + Pyruvate + H2O (R00985, EC 4.1.3.27). Catalysed by anthranilate synthase component I: trpE (QN315_00675); anthranilate synthase component II: QN315_00670. Alternatively: Chorismate + L-Glutamine <=> Anthranilate + Pyruvate + L-Glutamate (R00986, EC 4.1.3.27). Catalysed by anthranilate synthase component I: trpE; anthranilate synthase component II: QN315_00670.
2) Anthranilate <=> N-(5-Phospho-D-ribosyl)anthranilate. N-(5-Phospho-D-ribosyl)anthranilate + Diphosphate <=> Anthranilate + 5-Phospho-alpha-D-ribose 1-diphosphate (R01073, EC 2.4.2.18). Catalysed by anthranilate phosphoribosyltransferase: trpD (QN315_00665).
3) N-(5-Phospho-D-ribosyl)anthranilate <=> 1-(2-Carboxyphenylamino)-1-deoxy-D-ribulose 5-phosphate (R03509, EC 5.3.1.24). Catalysed by phosphoribosylanthranilate isomerase: QN315_10575.
4) 1-(2-Carboxyphenylamino)-1-deoxy-D-ribulose 5-phosphate <=> Indoleglycerol phosphate. 1-(2-Carboxyphenylamino)-1-deoxy-D-ribulose 5-phosphate <=> Indoleglycerol phosphate + CO2 + H2O (R03508, EC 4.1.1.48). Catalysed by indole-3-glycerol phosphate synthase: trpC (QN315_00660).
5) Indoleglycerol phosphate <=> L-Tryptophan. L-Serine + Indoleglycerol phosphate <=> L-Tryptophan + D-Glyceraldehyde 3-phosphate + H2O (R02722, EC 4.2.1.20). Catalysed by tryptophan synthase alpha chain: trpA (QN315_10995); tryptophan synthase beta chain: trpB (QN315_11000).

[Ornithine biosynthesis, glutamate => ornithine (module M00028, complete in this genome)]
1) L-Glutamate <=> N-Acetyl-L-glutamate. Acetyl-CoA + L-Glutamate <=> CoA + N-Acetyl-L-glutamate (R00259, EC 2.3.1.1). Catalysed by glutamate N-acetyltransferase / amino-acid N-acetyltransferase: argJ (QN315_15480).
2) N-Acetyl-L-glutamate <=> N-Acetyl-L-glutamate 5-phosphate. ATP + N-Acetyl-L-glutamate <=> ADP + N-Acetyl-L-glutamate 5-phosphate (R02649, EC 2.7.2.8). Catalysed by acetylglutamate kinase: argB (QN315_01745).
3) N-Acetyl-L-glutamate 5-phosphate <=> N-Acetyl-L-glutamate 5-semialdehyde. N-Acetyl-L-glutamate 5-semialdehyde + Orthophosphate + NADP+ <=> N-Acetyl-L-glutamate 5-phosphate + NADPH + H+ (R03443, EC 1.2.1.38). Catalysed by N-acetyl-gamma-glutamyl-phosphate reductase: argC (QN315_02080), argC (QN315_02350).
4) N-Acetyl-L-glutamate 5-semialdehyde <=> N-Acetylornithine. N-Acetylornithine + 2-Oxoglutarate <=> N-Acetyl-L-glutamate 5-semialdehyde + L-Glutamate (R02283, EC 2.6.1.11). Catalysed by acetylornithine/N-succinyldiaminopimelate aminotransferase: QN315_09955.
5) N-Acetylornithine <=> L-Ornithine. N-Acetylornithine + H2O <=> Acetate + L-Ornithine (R00669, EC 3.5.1.16). Catalysed by acetylornithine deacetylase: argE (QN315_05795), argE (QN315_12025). Alternatively: N-Acetylornithine + L-Glutamate <=> L-Ornithine + N-Acetyl-L-glutamate (R02282, EC 2.3.1.35). Catalysed by glutamate N-acetyltransferase / amino-acid N-acetyltransferase: argJ.

[Pyrimidine degradation, uracil => beta-alanine, thymine => 3-aminoisobutanoate (module M00046, complete in this genome)]
1) Uracil <=> 5,6-Dihydrouracil. 5,6-Dihydrouracil + NAD+ <=> Uracil + NADH + H+ (R00977, EC 1.3.1.1). Catalysed by dihydropyrimidine dehydrogenase (NAD+) subunit PreT: QN315_19175; dihydropyrimidine dehydrogenase (NAD+) subunit PreA: preA (QN315_19180).
2) 5,6-Dihydrouracil <=> 3-Ureidopropionate. 5,6-Dihydrouracil + H2O <=> 3-Ureidopropionate (R02269, EC 3.5.2.2). Catalysed by dihydropyrimidinase: hydA (QN315_01165), hydA (QN315_05185).
3) 3-Ureidopropionate <=> beta-Alanine. 3-Ureidopropionate + H2O <=> beta-Alanine + CO2 + Ammonia (R00905, EC 3.5.1.6). Catalysed by beta-ureidopropionase / N-carbamoyl-L-amino-acid hydrolase: QN315_01180, QN315_13535.
4) New starting compound: Thymine <=> (R)-5,6-Dihydrothymine. (R)-5,6-Dihydrothymine + NAD+ <=> Thymine + NADH + H+ (R11026, EC 1.3.1.1). Catalysed by dihydropyrimidine dehydrogenase (NAD+) subunit PreT: QN315_19175; dihydropyrimidine dehydrogenase (NAD+) subunit PreA: preA.
5) (R)-5,6-Dihydrothymine <=> (R)-3-Ureidoisobutyrate. (R)-5,6-Dihydrothymine + H2O <=> (R)-3-Ureidoisobutyrate (R03055, EC 3.5.2.2). Catalysed by dihydropyrimidinase: hydA.
6) (R)-3-Ureidoisobutyrate <=> (R)-3-Amino-2-methylpropanoate. (R)-3-Ureidoisobutyrate + H2O <=> (R)-3-Amino-2-methylpropanoate + CO2 + Ammonia (R04666, EC 3.5.1.6). Catalysed by beta-ureidopropionase / N-carbamoyl-L-amino-acid hydrolase: QN315_01180, QN315_13535.

[Threonine biosynthesis, aspartate => homoserine => threonine (module M00018, complete in this genome)]
1) L-Aspartate <=> 4-Phospho-L-aspartate. Reaction R00480 (QN315_00860), as in step 1 of module M00016.
2) 4-Phospho-L-aspartate <=> L-Aspartate 4-semialdehyde. Reaction R02291 (QN315_10240), as in step 2 of module M00016.
3) L-Aspartate 4-semialdehyde <=> L-Homoserine. L-Homoserine + NAD+ <=> L-Aspartate 4-semialdehyde + NADH + H+ (R01773, EC 1.1.1.3). Catalysed by homoserine dehydrogenase: QN315_08165. Alternatively: L-Homoserine + NADP+ <=> L-Aspartate 4-semialdehyde + NADPH + H+ (R01775, EC 1.1.1.3). Catalysed by homoserine dehydrogenase: QN315_08165.
4) L-Homoserine <=> O-Phospho-L-homoserine. ATP + L-Homoserine <=> ADP + O-Phospho-L-homoserine (R01771, EC 2.7.1.39). Catalysed by homoserine kinase type II: QN315_18275.
5) O-Phospho-L-homoserine <=> L-Threonine. O-Phospho-L-homoserine + H2O <=> L-Threonine + Orthophosphate (R01466, EC 4.2.3.1). Catalysed by threonine synthase: thrC (QN315_01535).

[Nicotinate degradation, nicotinate => fumarate (module M00622, complete in this genome)]
1) Nicotinate <=> 6-Hydroxynicotinate. Nicotinate + H2O + 2 Ferricytochrome <=> 6-Hydroxynicotinate + 2 Ferrocytochrome + 2 H+ (R09473, EC 1.17.2.1). Catalysed by nicotinate dehydrogenase subunit A: QN315_05955, QN315_14000; nicotinate dehydrogenase subunit B: QN315_05950, QN315_14005.
2) 6-Hydroxynicotinate <=> 2,5-Dihydroxypyridine. 6-Hydroxynicotinate + NADH + Oxygen + H+ <=> 2,5-Dihydroxypyridine + NAD+ + CO2 + H2O (R08764, EC 1.14.13.114). Catalysed by 6-hydroxynicotinate 3-monooxygenase: QN315_13995.
3) 2,5-Dihydroxypyridine <=> N-Formylmaleamic acid. 2,5-Dihydroxypyridine + Oxygen <=> N-Formylmaleamic acid (R09125, EC 1.13.11.9). Catalysed by 2,5-dihydroxypyridine 5,6-dioxygenase: QN315_14015.
4) N-Formylmaleamic acid <=> Maleamate. N-Formylmaleamic acid + H2O <=> Maleamate + Formate (R09126, EC 3.5.1.106). Catalysed by N-formylmaleamate deformylase: QN315_14030.
5) Maleamate <=> Maleic acid. Maleic acid + Ammonia <=> Maleamate + H2O (R03540, EC 3.5.1.107). Catalysed by maleamate amidohydrolase: QN315_14020.
6) Maleic acid <=> Fumarate (R01087, EC 5.2.1.1). Catalysed by maleate isomerase: QN315_14025.

[Pyrimidine deoxyribonucleotide biosynthesis, UDP => dTTP (module M00938, complete in this genome)]
1) UDP <=> dUDP. Reaction R02018 (QN315_00265, QN315_05025, QN315_00270), as in step 7 of module M00053.
2) dUDP <=> dUTP. Reaction R02331 (ndk), as in step 8 of module M00053.
3) dUTP <=> dUMP. dUTP + H2O <=> dUMP + Diphosphate (R02100, EC 3.6.1.23). Catalysed by dUTP diphosphatase: dut (QN315_19505).
4) dUMP <=> dTMP. 5,10-Methylenetetrahydrofolate + dUMP + NADPH + H+ <=> Tetrahydrofolate + dTMP + NADP+ (R06613, EC 2.1.1.148). Catalysed by thymidylate synthase (FAD): thyX (QN315_06550).
5) dTMP <=> dTDP. ATP + dTMP <=> ADP + dTDP (R02094, EC 2.7.4.9). Catalysed by dTMP kinase: tmk (QN315_00145).
6) dTDP <=> dTTP. ATP + dTDP <=> ADP + dTTP (R02093, EC 2.7.4.6). Catalysed by nucleoside-diphosphate kinase: ndk.

[Adenine ribonucleotide degradation, AMP => Urate (module M00958, complete in this genome)]
1) AMP <=> IMP. Reaction R00181. No gene is listed for this step.
2) IMP <=> Inosine. IMP + H2O <=> Inosine + Orthophosphate (R01126, EC 3.1.3.5). Catalysed by 5'-nucleotidase: QN315_03795; 5'/3'-nucleotidase: surE (QN315_04150).
3) From the substrate of step 1: AMP <=> Adenosine. AMP + H2O <=> Adenosine + Orthophosphate (R00183, EC 3.1.3.5). Catalysed by 5'-nucleotidase: QN315_03795; 5'/3'-nucleotidase: surE.
4) Adenosine <=> Inosine. Adenosine + H2O <=> Inosine + Ammonia (R01560, EC 3.5.4.4). Catalysed by adenosine deaminase: QN315_15420; purine-nucleoside/S-methyl-5'-thioadenosine phosphorylase / adenosine deaminase: pgeF (QN315_06235).
5) Inosine <=> Hypoxanthine. Inosine + Orthophosphate <=> Hypoxanthine + alpha-D-Ribose 1-phosphate (R01863, EC 2.4.2.1). Catalysed by purine-nucleoside/S-methyl-5'-thioadenosine phosphorylase / adenosine deaminase: pgeF.
6) Hypoxanthine <=> Xanthine. Hypoxanthine + NAD+ + H2O <=> Xanthine + NADH + H+ (R01768, EC 1.17.1.4). Catalysed by xanthine dehydrogenase small subunit: xdhA (QN315_01160); xanthine dehydrogenase large subunit: xdhB (QN315_01155).
7) Xanthine <=> Urate. Xanthine + NAD+ + H2O <=> Urate + NADH + H+ (R02103, EC 1.17.1.4). Catalysed by xanthine dehydrogenase small subunit: xdhA; xanthine dehydrogenase large subunit: xdhB.

[Guanine ribonucleotide biosynthesis, IMP => GDP,GTP (module M00050, complete in this genome)]
1) IMP <=> Xanthosine 5'-phosphate. IMP + NAD+ + H2O <=> Xanthosine 5'-phosphate + NADH + H+ (R01130, EC 1.1.1.205). Catalysed by IMP dehydrogenase: guaB (QN315_00210).
2) Xanthosine 5'-phosphate <=> GMP. ATP + Xanthosine 5'-phosphate + Ammonia <=> AMP + Diphosphate + GMP (R01230, EC 6.3.5.2). Catalysed by GMP synthase (glutamine-hydrolysing): guaA (QN315_17965). Alternatively: ATP + Xanthosine 5'-phosphate + L-Glutamine + H2O <=> AMP + Diphosphate + GMP + L-Glutamate (R01231, EC 6.3.5.2). Catalysed by GMP synthase (glutamine-hydrolysing): guaA.
3) GMP <=> GDP. ATP + GMP <=> ADP + GDP (R00332, EC 2.7.4.8). Catalysed by guanylate kinase: gmk (QN315_11550).
4) GDP <=> GTP. ATP + GDP <=> ADP + GTP (R00330, EC 2.7.4.6). Catalysed by nucleoside-diphosphate kinase: ndk.

[Pyrimidine ribonucleotide biosynthesis, UMP => UDP/UTP,CDP/CTP (module M00052, complete in this genome)]
1) UMP <=> UDP. ATP + UMP <=> ADP + UDP (R00158, EC 2.7.4.22). Catalysed by uridylate kinase: pyrH (QN315_01840).
2) UDP <=> UTP. ATP + UDP <=> ADP + UTP (R00156, EC 2.7.4.6). Catalysed by nucleoside-diphosphate kinase: ndk.
3) UTP <=> CTP. ATP + UTP + Ammonia <=> ADP + Orthophosphate + CTP (R00571, EC 6.3.4.2). Catalysed by CTP synthase: QN315_00695. Alternatively: ATP + UTP + L-Glutamine + H2O <=> ADP + Orthophosphate + CTP + L-Glutamate (R00573, EC 6.3.4.2). Catalysed by CTP synthase: QN315_00695.
4) CTP <=> CDP. ATP + CDP <=> ADP + CTP (R00570, EC 2.7.4.6). Catalysed by nucleoside-diphosphate kinase: ndk.

[Histidine degradation, histidine => N-formiminoglutamate => glutamate (module M00045, complete in this genome)]
1) L-Histidine <=> Urocanate. L-Histidine <=> Urocanate + Ammonia (R01168, EC 4.3.1.3). Catalysed by histidine ammonia-lyase: hutH (QN315_12070), QN315_13525, QN315_14130.
2) Urocanate <=> 4-Imidazolone-5-propanoate. 4-Imidazolone-5-propanoate <=> Urocanate + H2O (R02914, EC 4.2.1.49). Catalysed by urocanate hydratase: QN315_12065, QN315_13545.
3) 4-Imidazolone-5-propanoate <=> N-Formimino-L-glutamate. 4-Imidazolone-5-propanoate + H2O <=> N-Formimino-L-glutamate (R02288, EC 3.5.2.7). Catalysed by imidazolonepropionase: hutI (QN315_12055).
4) N-Formimino-L-glutamate <=> N-Formyl-L-glutamate. N-Formimino-L-glutamate + H2O <=> N-Formyl-L-glutamate + Ammonia (R02286, EC 3.5.3.13). Catalysed by formimidoylglutamate deiminase: QN315_12050.
5) N-Formyl-L-glutamate <=> L-Glutamate. N-Formyl-L-glutamate + H2O <=> Formate + L-Glutamate (R00525, EC 3.5.1.68). Catalysed by N-formylglutamate deformylase: hutG (QN315_12045).

[Coenzyme A biosynthesis, pantothenate => CoA (module M00120, complete in this genome)]
1) Pantothenate <=> D-4'-Phosphopantothenate. ATP + Pantothenate <=> ADP + D-4'-Phosphopantothenate (R03018, EC 2.7.1.33). Catalysed by type I pantothenate kinase: coaA (QN315_02490).
2) D-4'-Phosphopantothenate <=> (R)-4'-Phosphopantothenoyl-L-cysteine. CTP + D-4'-Phosphopantothenate + L-Cysteine <=> CMP + Diphosphate + (R)-4'-Phosphopantothenoyl-L-cysteine (R04231, EC 6.3.2.5). Catalysed by phosphopantothenoylcysteine decarboxylase / phosphopantothenate---cysteine ligase: coaBC (QN315_19510).
3) (R)-4'-Phosphopantothenoyl-L-cysteine <=> Pantetheine 4'-phosphate. (R)-4'-Phosphopantothenoyl-L-cysteine <=> Pantetheine 4'-phosphate + CO2 (R03269, EC 4.1.1.36). Catalysed by phosphopantothenoylcysteine decarboxylase / phosphopantothenate---cysteine ligase: coaBC.
4) Pantetheine 4'-phosphate <=> Dephospho-CoA. ATP + Pantetheine 4'-phosphate <=> Diphosphate + Dephospho-CoA (R03035, EC 2.7.7.3). Catalysed by pantetheine-phosphate adenylyltransferase: coaD (QN315_02645).
5) Dephospho-CoA <=> CoA. ATP + Dephospho-CoA <=> ADP + CoA (R00130, EC 2.7.1.24). Catalysed by dephospho-CoA kinase: coaE (QN315_18865).

[Biotin biosynthesis, pimeloyl-ACP/CoA => biotin (module M00123, complete in this genome)]
1) Pimeloyl-[acyl-carrier protein] <=> 8-Amino-7-oxononanoate. Pimeloyl-[acyl-carrier protein] + L-Alanine <=> 8-Amino-7-oxononanoate + Acyl-carrier protein + CO2 (R10124, EC 2.3.1.47). Catalysed by 8-amino-7-oxononanoate synthase: QN315_00810, QN315_19040.
2) New starting compound: Pimeloyl-CoA <=> 8-Amino-7-oxononanoate. Pimeloyl-CoA + L-Alanine <=> 8-Amino-7-oxononanoate + CoA + CO2 (R03210, EC 2.3.1.47). Catalysed by 8-amino-7-oxononanoate synthase: QN315_00810, QN315_19040.
3) 8-Amino-7-oxononanoate <=> 7,8-Diaminononanoate. S-Adenosyl-L-methionine + 8-Amino-7-oxononanoate <=> S-Adenosyl-4-methylthio-2-oxobutanoate + 7,8-Diaminononanoate (R03231, EC 2.6.1.62). Catalysed by adenosylmethionine---8-amino-7-oxononanoate aminotransferase: QN315_00815.
4) 7,8-Diaminononanoate <=> Dethiobiotin. ATP + 7,8-Diaminononanoate + CO2 <=> ADP + Orthophosphate + Dethiobiotin (R03182, EC 6.3.3.3). Catalysed by dethiobiotin synthetase: bioD.
5) Dethiobiotin <=> Biotin. Dethiobiotin + Sulfur donor + 2 S-Adenosyl-L-methionine + 2 e- + 2 H+ <=> Biotin + 2 L-Methionine + 2 5'-Deoxyadenosine (R01078, EC 2.8.1.6). Catalysed by biotin synthase: bioB (QN315_09315), bioB (QN315_18915).

[Galactonate degradation, De Ley-Doudoroff pathway, galactonate => glycerate-3P (module M00552, complete in this genome)]
1) D-Galactonate <=> 2-Dehydro-3-deoxy-D-galactonate. D-Galactonate <=> 2-Dehydro-3-deoxy-D-galactonate + H2O (R03033, EC 4.2.1.6). Catalysed by galactonate dehydratase: dgoD (QN315_01930).
2) 2-Dehydro-3-deoxy-D-galactonate <=> 2-Dehydro-3-deoxy-6-phospho-D-galactonate. ATP + 2-Dehydro-3-deoxy-D-galactonate <=> ADP + 2-Dehydro-3-deoxy-6-phospho-D-galactonate (R03387, EC 2.7.1.58). Catalysed by 2-dehydro-3-deoxygalactonokinase: QN315_01940.
3) 2-Dehydro-3-deoxy-6-phospho-D-galactonate <=> D-Glyceraldehyde 3-phosphate. 2-Dehydro-3-deoxy-6-phospho-D-galactonate <=> Pyruvate + D-Glyceraldehyde 3-phosphate (R01064, EC 4.1.2.21). Catalysed by 2-dehydro-3-deoxyphosphogalactonate aldolase: QN315_01935.
4) D-Glyceraldehyde 3-phosphate <=> 3-Phospho-D-glyceroyl phosphate. Reaction R01061 (gap), as in step 6 of module M00001.
5) 3-Phospho-D-glyceroyl phosphate <=> 3-Phospho-D-glycerate. Reaction R01512 (QN315_02535), as in step 7 of module M00001.

[Molybdenum cofactor biosynthesis, GTP => molybdenum cofactor (module M00880, complete in this genome)]
1) GTP <=> (8S)-3',8-Cyclo-7,8-dihydroguanosine 5'-triphosphate. GTP + S-Adenosyl-L-methionine + Reduced acceptor <=> (8S)-3',8-Cyclo-7,8-dihydroguanosine 5'-triphosphate + 5'-Deoxyadenosine + L-Methionine + Acceptor (R09394, EC 4.1.99.22). Catalysed by GTP 3',8-cyclase: moaA (QN315_00900), moaA (QN315_09155).
2) (8S)-3',8-Cyclo-7,8-dihydroguanosine 5'-triphosphate <=> Precursor Z. (8S)-3',8-Cyclo-7,8-dihydroguanosine 5'-triphosphate + H2O <=> Precursor Z + Diphosphate (R11372, EC 4.6.1.17). Catalysed by cyclic pyranopterin monophosphate synthase: moaC (QN315_00655), moaC (QN315_09150).
3) Precursor Z <=> Molybdopterin. Precursor Z + 2 Thiocarboxy-[sulfur-carrier protein] <=> Molybdopterin + 2 Sulfur-carrier protein (R09395, EC 2.8.1.12). Catalysed by molybdopterin synthase catalytic subunit: QN315_00260.
4) Molybdopterin <=> Adenylated molybdopterin. ATP + Molybdopterin <=> Diphosphate + Adenylated molybdopterin (R09726, EC 2.7.7.75). Catalysed by molybdopterin adenylyltransferase: moaB (QN315_15365).
5) Adenylated molybdopterin <=> Molybdoenzyme molybdenum cofactor. Adenylated molybdopterin + Molybdate <=> Molybdoenzyme molybdenum cofactor + AMP + H2O (R09735, EC 2.10.1.1). Catalysed by molybdopterin molybdotransferase: QN315_00725.

[Adenine ribonucleotide biosynthesis, IMP => ADP,ATP (module M00049, complete in this genome)]
1) IMP <=> N6-(1,2-Dicarboxyethyl)-AMP. GTP + IMP + L-Aspartate <=> GDP + Orthophosphate + N6-(1,2-Dicarboxyethyl)-AMP (R01135, EC 6.3.4.4). Catalysed by adenylosuccinate synthase: QN315_02330.
2) N6-(1,2-Dicarboxyethyl)-AMP <=> AMP. N6-(1,2-Dicarboxyethyl)-AMP <=> Fumarate + AMP (R01083, EC 4.3.2.2). Catalysed by adenylosuccinate lyase: purB.
3) AMP <=> ADP. ATP + AMP <=> 2 ADP (R00127, EC 2.7.4.3). Catalysed by adenylate kinase: QN315_16355.
4) ADP <=> ATP. ATP + NDP <=> ADP + Nucleoside triphosphate (R00331, EC 2.7.4.6). Catalysed by nucleoside-diphosphate kinase: ndk.

[Entner-Doudoroff pathway, glucose-6P => glyceraldehyde-3P + pyruvate (module M00008, complete in this genome)]
1) beta-D-Glucose 6-phosphate <=> D-Glucono-1,5-lactone 6-phosphate. Reaction R02736 (zwf), as in step 1 of module M00004.
2) D-Glucono-1,5-lactone 6-phosphate <=> 6-Phospho-D-gluconate. Reaction R02035 (pgl, QN315_00870), as in step 2 of module M00004.
3) 6-Phospho-D-gluconate <=> 2-Dehydro-3-deoxy-6-phospho-D-gluconate. 6-Phospho-D-gluconate <=> 2-Dehydro-3-deoxy-6-phospho-D-gluconate + H2O (R02036, EC 4.2.1.12). Catalysed by phosphogluconate dehydratase: edd (QN315_00475), edd (QN315_09530).
4) 2-Dehydro-3-deoxy-6-phospho-D-gluconate <=> D-Glyceraldehyde 3-phosphate + Pyruvate (R05605, EC 4.1.2.14). Catalysed by 2-dehydro-3-deoxyphosphogluconate aldolase / (4S)-4-hydroxy-2-oxoglutarate aldolase: eda (QN315_00470), eda (QN315_09535).

[Glycine cleavage system (module M00621, complete in this genome)]
1) Glycine + Lipoylprotein <=> [Protein]-S8-aminomethyldihydrolipoyllysine + CO2 (R03425, EC 1.4.4.2). Catalysed by glycine cleavage system P protein (glycine dehydrogenase): gcvP (QN315_02600).
2) [Protein]-S8-aminomethyldihydrolipoyllysine + Tetrahydrofolate <=> Dihydrolipoylprotein + 5,10-Methylenetetrahydrofolate + Ammonia (R04125, EC 2.1.2.10). Catalysed by glycine cleavage system T protein (aminomethyltransferase): gcvT (QN315_02610), QN315_14160, QN315_14235.
3) Dihydrolipoylprotein <=> Lipoylprotein. Dihydrolipoylprotein + NAD+ <=> Lipoylprotein + NADH + H+ (R03815, EC 1.8.1.4). Catalysed by dihydrolipoyl dehydrogenase: lpdA.
4) From the substrate of step 2: Glycine + Tetrahydrofolate <=> Ammonia + 5,10-Methylenetetrahydrofolate. Glycine + Tetrahydrofolate + NAD+ <=> 5,10-Methylenetetrahydrofolate + Ammonia + CO2 + NADH + H+ (R01221, EC 1.4.1.27). Catalysed by glycine cleavage system P protein (glycine dehydrogenase): gcvP; dihydrolipoyl dehydrogenase: lpdA; glycine cleavage system T protein (aminomethyltransferase): gcvT, QN315_14160, QN315_14235; glycine cleavage system H protein: gcvH (QN315_02605).

[Leucine biosynthesis, 2-oxoisovalerate => 2-oxoisocaproate (module M00432, complete in this genome)]
1) 3-Methyl-2-oxobutanoic acid + Acetyl-CoA <=> alpha-Isopropylmalate. alpha-Isopropylmalate + CoA <=> Acetyl-CoA + 3-Methyl-2-oxobutanoic acid + H2O (R01213, EC 2.3.3.13). Catalysed by 2-isopropylmalate synthase: QN315_02770.
2) alpha-Isopropylmalate => (2R,3S)-3-Isopropylmalate. alpha-Isopropylmalate <=> 2-Isopropylmaleate + H2O (R03968, EC 4.2.1.33). Catalysed by 3-isopropylmalate/(R)-2-methylmalate dehydratase large subunit: leuC (QN315_18340); 3-isopropylmalate/(R)-2-methylmalate dehydratase small subunit: leuD (QN315_18345). Then: (2R,3S)-3-Isopropylmalate <=> 2-Isopropylmaleate + H2O (R04001, EC 4.2.1.33). Catalysed by 3-isopropylmalate/(R)-2-methylmalate dehydratase large subunit: leuC; 3-isopropylmalate/(R)-2-methylmalate dehydratase small subunit: leuD.
3) (2R,3S)-3-Isopropylmalate <=> 4-Methyl-2-oxopentanoate. (2R,3S)-3-Isopropylmalate + NAD+ <=> (2S)-2-Isopropyl-3-oxosuccinate + NADH + H+ (R04426, EC 1.1.1.85). Catalysed by 3-isopropylmalate dehydrogenase: leuB (QN315_18350). Then: 4-Methyl-2-oxopentanoate + CO2 <=> (2S)-2-Isopropyl-3-oxosuccinate (R01652). Non-enzymatic.

[Fatty acid biosynthesis, initiation (module M00082, complete in this genome)]
1) Acetyl-CoA <=> Malonyl-CoA. ATP + Acetyl-CoA + HCO3- <=> ADP + Orthophosphate + Malonyl-CoA (R00742, EC 6.4.1.2). Catalysed by acetyl-CoA carboxylase, biotin carboxylase subunit: accC (QN315_09335), accC (QN315_10510), accC (QN315_13120), accC (QN315_13615); acetyl-CoA carboxylase carboxyl transferase subunit alpha: QN315_01980; acetyl-CoA carboxylase carboxyl transferase subunit beta: accD (QN315_10990); acetyl-CoA carboxylase biotin carboxyl carrier protein: QN315_09330, QN315_09340, QN315_10505, QN315_13115, QN315_13125, QN315_13610.
2) Malonyl-CoA <=> Malonyl-[acyl-carrier protein]. Malonyl-CoA + Acyl-carrier protein <=> CoA + Malonyl-[acyl-carrier protein] (R01626, EC 2.3.1.39). Catalysed by [acyl-carrier-protein] S-malonyltransferase: fabD (QN315_18955).
3) From the substrate of step 1: Acetyl-CoA <=> Acetyl-[acyl-carrier protein]. Reaction R01624. No gene is listed for this step.
4) Acetyl-[acyl-carrier protein] + Malonyl-[acyl-carrier protein] <=> Acetoacetyl-[acp]. Reaction R04355 (fabF), as in step 1 of module M00083.
Alternative to steps 3-4: Acetyl-CoA + Malonyl-[acyl-carrier protein] <=> Acetoacetyl-[acp]. Acetyl-CoA + Malonyl-[acyl-carrier protein] <=> Acetoacetyl-[acp] + CoA + CO2 (R10707, EC 2.3.1.180). Catalysed by 3-oxoacyl-[acyl-carrier-protein] synthase III: QN315_18410.

[dTDP-L-Rha biosynthesis, Glc-1P => dTDP-L-Rha (module M00793, complete in this genome)]
1) D-Glucose 1-phosphate <=> dTDP-glucose. dTTP + D-Glucose 1-phosphate <=> Diphosphate + dTDP-glucose (R02328, EC 2.7.7.24). Catalysed by glucose-1-phosphate thymidylyltransferase: rfbA (QN315_07390).
2) dTDP-glucose <=> dTDP-4-oxo-6-deoxy-D-glucose. dTDP-glucose <=> dTDP-4-oxo-6-deoxy-D-glucose + H2O (R06513, EC 4.2.1.46). Catalysed by dTDP-glucose 4,6-dehydratase: rfbB (QN315_07385).
3) dTDP-4-oxo-6-deoxy-D-glucose <=> dTDP-4-dehydro-beta-L-rhamnose (R06514, EC 5.1.3.13). Catalysed by dTDP-4-dehydrorhamnose 3,5-epimerase: rfbC (QN315_07395).
4) dTDP-4-dehydro-beta-L-rhamnose <=> dTDP-L-rhamnose. dTDP-L-rhamnose + NADP+ <=> dTDP-4-dehydro-beta-L-rhamnose + NADPH + H+ (R02777, EC 1.1.1.133). Catalysed by dTDP-4-dehydrorhamnose reductase: rfbD (QN315_07400).

[Lipoic acid biosynthesis, plants and bacteria, octanoyl-ACP => dihydrolipoyl-E2/H (module M00881, complete in this genome)]
1) Octanoyl-[acp] <=> [Lipoyl-carrier protein E2]-N6-octanoyl-L-lysine. Octanoyl-[acp] + Lipoyl-carrier protein E2 <=> [Lipoyl-carrier protein E2]-N6-octanoyl-L-lysine + Acyl-carrier protein (R12427, EC 2.3.1.181). Catalysed by lipoyl(octanoyl) transferase: lipB (QN315_00925).
